One subsystem of AGORA2 Escherichia coli DEC10D, a genome-scale metabolic model of Escherichia coli DEC10D, version 2.01: 16 reactions and 27 genes.

- N-acetylneuraminate => N-acetyl-D-mannosamine + Pyruvate in the cytosol. N-Acetylneuraminate lyase (EC 4.1.3.3), encoded by (WP_000224714.1 or BE96_RS20855) or (BE96_RS20855 or WP_000224714.1). Rhea 23299; KEGG R01811; MetaNetX MNXR95296.
- N-acetyl-D-mannosamine + ATP => N-acetyl-D-mannosamine 6-phosphate(2-) + ADP + proton in the cytosol. N-Acetyl-D-Mannosamine Kinase (EC 2.7.1.60), encoded by WP_000209021.1 or BE96_RS20840. Rhea 25256; KEGG R02705; MetaNetX MNXR95805.
- N-acetyl-D-mannosamine 6-phosphate(2-) <=> N-acetyl-D-glucosamine 6-phosphate(2-) in the cytosol. N-acetylmannosamine 6-phosphate epimerase (EC 5.1.3.9), encoded by BE96_RS20845. MetaNetX MNXR81674.
- N-acetyl-D-glucosamine 6-phosphate(2-) <=> N-Acetyl-D-glucosamine 1-phosphate in the cytosol. Phosphoacetylglucosamine Mutase (EC 5.4.2.3), encoded by BE96_RS27360 or WP_000816471.1 or WP_000090578.1. MetaNetX MNXR95250.
- N-Acetyl-D-glucosamine 1-phosphate + proton + UTP => Diphosphate + UDP-N-acetyl-alpha-D-glucosamine(2-) in the cytosol. UDP-N-Acetylglucosamine Diphosphorylase (EC 2.7.7.23), encoded by 868183.3.4586_5_4.peg. MetaNetX MNXR105033.
- UDP-N-acetyl-alpha-D-glucosamine(2-) <=> UDP-N-acetyl-D-mannosamine in the cytosol. UDP-N-acetylglucosamine 2-epimerase (EC 5.1.3.14), encoded by BE96_RS13600 or BE96_RS00695. MetaNetX MNXR55976.
- Water + 2 Nicotinamide adenine dinucleotide + UDP-N-acetyl-D-mannosamine => 3 proton + 2 Nicotinamide adenine dinucleotide - reduced + UDP-N-acetyl-D-mannosaminouronate in the cytosol. UDP-N-acetyl-D-mannosamine oxidoreductase (EC 1.1.1.336), encoded by BE96_RS00700 or WP_000006625.1. MetaNetX MNXR55975.
- Water + UDP-N-acetyl-alpha-D-glucosamine(2-) <=> N-acetyl-D-mannosamine + proton + UDP in the cytosol. UDP-N-acetyl-D-glucosamine 2-epimerase (Hydrolysis) (EC 3.2.1.183, 5.1.3.14, 5.1.3.7), encoded by BE96_RS13600 or BE96_RS00695. KEGG R00414; MetaNetX MNXR105025.
- UDP-N-acetyl-alpha-D-glucosamine(2-) <=> UDP-N-acetyl-D-galactosamine(2-) in the cytosol. UDP-N-Acetylglucosamine 4-Epimerase (EC 5.1.3.7), encoded by BE96_RS04275 or (WP_001375655.1 or BE96_RS04275 or WP_001265438.1). MetaNetX MNXR55978.
- (R)-3-Hydroxytetradecanoyl-[acyl-carrier protein] + UDP-N-acetyl-alpha-D-glucosamine(2-) <=> acyl carrier protein + UDP-3-O-(3-hydroxytetradecanoyl)-N-acetylglucosamine in the cytosol. UDP-N-acetylglucosamine acyltransferase (EC 2.3.1.129), encoded by WP_000565966.1 or BE96_RS00410. MetaNetX MNXR38095.
- Phosphoenolpyruvate + UDP-N-acetyl-alpha-D-glucosamine(2-) <=> hydrogenphosphate + UDP-N-acetyl-3-O-(1-carboxyvinyl)-D-glucosamine in the cytosol. UDP-N-acetylglucosamine 1-carboxyvinyltransferase (EC 2.5.1.7), encoded by BE96_RS20705 or WP_000357259.1. MetaNetX MNXR55980.
- N-acetyl-D-glucosamine 6-phosphate(2-) + Water => Acetate + D-Glucosamine 6-phosphate in the cytosol. N-Acetylglucosamine-6-Phosphate Deacetylase (EC 3.5.1.25), encoded by WP_001324786.1. Rhea 22939; KEGG R02059; MetaNetX MNXR95528.
- D-Glucosamine 6-phosphate + Water => D-Fructose 6-phosphate + Ammonium in the cytosol. Glucosamine-6-Phosphate Deaminase (EC 3.5.99.6), encoded by WP_001237072.1 or WP_000766899.1 or BE96_RS03845. Rhea 12175; KEGG R00765; MetaNetX MNXR99905.
- D-Fructose 6-phosphate + L-glutamine => D-Glucosamine 6-phosphate + L-glutamate in the cytosol. Glutamine-Fructose-6-Phosphate Transaminase (EC 2.6.1.16), encoded by 868183.3.4587.peg. MetaNetX MNXR100107.
- UDP-glucosamine <=> UDP-galactosamine in the cytosol. UDPglucosamine 4-epimerase, encoded by BE96_RS04275 or WP_001375655.1 or WP_001265438.1.
- ATP + D-Glucosamine => ADP + D-Glucosamine 6-phosphate + proton in the cytosol. Hexokinase (D-Glucosamine:ATP) (EC 2.7.1.1, 2.7.1.8), encoded by BE96_RS14470 or WP_001208141.1. Rhea 10951; KEGG R01961; MetaNetX MNXR100613.

Genes: BE96_RS27360, WP_000816471.1, WP_000090578.1, WP_000224714.1, BE96_RS20855, WP_001324786.1, BE96_RS20845, WP_000209021.1, BE96_RS20840, BE96_RS04275, WP_001375655.1, WP_001265438.1, WP_001237072.1, WP_000766899.1, BE96_RS03845, 868183.3.4587.peg, BE96_RS14470, WP_001208141.1, BE96_RS00700, WP_000006625.1, BE96_RS13600, BE96_RS00695, WP_000565966.1, BE96_RS00410, BE96_RS20705, WP_000357259.1, 868183.3.4586_5_4.peg

Subsystem: Aminosugar metabolism